A KEGG organism pathway
Organism: Tachysurus vachellii (Eukaryotes > Animals > Fishes > Siluriformes) (part 2 of 2)
Derived from the reference map by orthology, which does not show that the pathway is active here.

Further reactions:
- 2-Oxoglutarate <=> Succinyl-CoA. 2-Oxoglutarate + CoA + NAD+ <=> Succinyl-CoA + CO2 + NADH + H+ (R08549, EC 1.2.1.105). Catalysed by 2-oxoglutarate dehydrogenase E1 component: ogdhl (132847343), ogdha (132854098), ogdhb (132863002); dihydrolipoyl dehydrogenase: dldh; 2-oxoglutarate dehydrogenase E2 component (dihydrolipoamide succinyltransferase): dlst (132852255).
- L-Glutamate <=> 4-Aminobutanoate. L-Glutamate <=> 4-Aminobutanoate + CO2 (R00261, EC 4.1.1.15). Catalysed by glutamate decarboxylase: gad1b (132844225), gad2 (132845240), gad3 (132848013), gad1a (132850674).
- 4-Aminobutanoate <=> Succinate semialdehyde. 4-Aminobutanoate + 2-Oxoglutarate <=> Succinate semialdehyde + L-Glutamate (R01648, EC 2.6.1.19). Catalysed by 4-aminobutyrate aminotransferase / (S)-3-amino-2-methylpropionate transaminase: abat (132861258).
- L-Glutamate <=> L-Glutamyl-tRNA(Glu). tRNA(Glu) + L-Glutamate + ATP <=> L-Glutamyl-tRNA(Glu) + Diphosphate + AMP (R05578, EC 6.1.1.17). Catalysed by glutamyl-tRNA synthetase: ears2 (132839746); bifunctional glutamyl/prolyl-tRNA synthetase: eprs1 (132852617).
- 5-Aminolevulinate <=> Porphobilinogen. 2 5-Aminolevulinate <=> Porphobilinogen + 2 H2O (R00036, EC 4.2.1.24). Catalysed by porphobilinogen synthase: alad (132840842).
- Porphobilinogen <=> Hydroxymethylbilane. 4 Porphobilinogen + H2O <=> Hydroxymethylbilane + 4 Ammonia (R00084, EC 2.5.1.61). Catalysed by hydroxymethylbilane synthase: hmbsa (132840674), 132860244.
- Hydroxymethylbilane <=> Uroporphyrinogen III. Hydroxymethylbilane <=> Uroporphyrinogen III + H2O (R03165, EC 4.2.1.75). Catalysed by uroporphyrinogen-III synthase: uros (132861992).
- Isocitrate <=> 2-Oxoglutarate. Isocitrate + NAD+ <=> 2-Oxoglutarate + CO2 + NADH + H+ (R00709, EC 1.1.1.41). Catalysed by isocitrate dehydrogenase (NAD+): idh3a (132856915), idh3b (132859536), idh3g (132861891), 132862214.
- 3-Phospho-D-glycerate <=> 3-Phosphonooxypyruvate. 3-Phospho-D-glycerate + NAD+ <=> 3-Phosphonooxypyruvate + NADH + H+ (R01513, EC 1.1.1.95). Catalysed by D-3-phosphoglycerate dehydrogenase / 2-oxoglutarate reductase: phgdh (132850317).
- D-Ribose 5-phosphate <=> 5-Phospho-alpha-D-ribose 1-diphosphate. ATP + D-Ribose 5-phosphate <=> AMP + 5-Phospho-alpha-D-ribose 1-diphosphate (R01049, EC 2.7.6.1). Catalysed by ribose-phosphate pyrophosphokinase: 132839140, prps1a (132840717), prps1b (132856049).
- L-Pipecolate <=> (S)-2,3,4,5-Tetrahydropyridine-2-carboxylate. L-Pipecolate + Oxygen <=> (S)-2,3,4,5-Tetrahydropyridine-2-carboxylate + Hydrogen peroxide (R02204, EC 1.5.3.7). Catalysed by sarcosine oxidase / L-pipecolate oxidase: pipox (132857856).
- L-2-Aminoadipate 6-semialdehyde <=> L-2-Aminoadipate. L-2-Aminoadipate 6-semialdehyde + NAD+ + H2O <=> L-2-Aminoadipate + NADH + H+ (R03102, EC 1.2.1.31). Catalysed by aldehyde dehydrogenase family 7 member A1: aldh7a1.
- L-2-Aminoadipate 6-semialdehyde <=> L-2-Aminoadipate. L-2-Aminoadipate 6-semialdehyde + NADP+ + H2O <=> L-2-Aminoadipate + NADPH + H+ (R03103, EC 1.2.1.31). Catalysed by aldehyde dehydrogenase family 7 member A1: aldh7a1.
- L-Serine <=> 5,10-Methylenetetrahydromethanopterin. L-Serine + 5,6,7,8-Tetrahydromethanopterin <=> 5,10-Methylenetetrahydromethanopterin + Glycine + H2O (R09099, EC 2.1.2.1). Catalysed by glycine hydroxymethyltransferase: shmt2, 132864111, shmt1.
- 2-Phospho-D-glycerate <=> 3-Phospho-D-glycerate (R01518, EC 5.4.2.11). Catalysed by 2,3-bisphosphoglycerate-dependent phosphoglycerate mutase: pgam1b (132839092), pgam1a (132847302), pgam2 (132859785); bisphosphoglycerate/phosphoglycerate mutase: bpgm (132856232).
- alpha-D-Glucose 6-phosphate <=> beta-D-Fructose 6-phosphate (R02740, EC 5.3.1.9). Catalysed by glucose-6-phosphate isomerase: gpib, gpia.
- Homogentisate <=> 4-Maleylacetoacetate. Homogentisate + Oxygen <=> 4-Maleylacetoacetate (R02519, EC 1.13.11.5). Catalysed by homogentisate 1,2-dioxygenase: hgd (132840576).
- 4-Maleylacetoacetate <=> 4-Fumarylacetoacetate (R03181, EC 5.2.1.2). Catalysed by maleylacetoacetate isomerase: gstz1 (132852575).
- 3-Fumarylpyruvate <=> Fumarate + Pyruvate. 3-Fumarylpyruvate + H2O <=> Fumarate + Pyruvate (R01085, EC 3.7.1.5). Catalysed by acylpyruvate hydrolase: fahd1 (132861017).
- Gentisate aldehyde <=> 2,5-Dihydroxybenzoate. 2,5-Dihydroxybenzoate + Hydrogen peroxide <=> Gentisate aldehyde + Oxygen + H2O (R02657, EC 1.2.3.1). Catalysed by aldehyde oxidase: 132838856.
- S-(Hydroxymethyl)glutathione <=> S-Formylglutathione. S-(Hydroxymethyl)glutathione + NAD+ <=> S-Formylglutathione + NADH + H+ (R06983, EC 1.1.1.284). Catalysed by S-(hydroxymethyl)glutathione dehydrogenase / alcohol dehydrogenase: 132847179, adh5 (132855551), 132856394, 132856395.
- S-Formylglutathione <=> Formate. S-Formylglutathione + H2O <=> Formate + Glutathione (R00527, EC 3.1.2.12). Catalysed by S-formylglutathione hydrolase: esd (132849793).
- 5-Methyltetrahydrofolate <=> 5,10-Methylenetetrahydrofolate. 5-Methyltetrahydrofolate + NADP+ <=> 5,10-Methylenetetrahydrofolate + NADPH + H+ (R01224, EC 1.5.1.53). Catalysed by methylenetetrahydrofolate reductase (NADPH): mthfr (132853862).
- Xanthine <=> Urate. Xanthine + NAD+ + H2O <=> Urate + NADH + H+ (R02103, EC 1.17.1.4). Catalysed by xanthine dehydrogenase/oxidase: xdh (132852881).
- Urate <=> 5-Hydroxyisourate. Urate + Oxygen + H2O <=> 5-Hydroxyisourate + Hydrogen peroxide (R02106, EC 1.7.3.3). Catalysed by urate oxidase: uox (132853733).
- 5-Hydroxyisourate <=> 5-Hydroxy-2-oxo-4-ureido-2,5-dihydro-1H-imidazole-5-carboxylate. 5-Hydroxyisourate + H2O <=> 5-Hydroxy-2-oxo-4-ureido-2,5-dihydro-1H-imidazole-5-carboxylate (R06601, EC 3.5.2.17). Catalysed by 5-hydroxyisourate hydrolase: uraha (132851819), urahb (132856984).
- (S)-Allantoin <=> Allantoate. (S)-Allantoin + H2O <=> Allantoate (R02425, EC 3.5.2.5). Catalysed by allantoinase: zgc:103559 (132844380).
- Allantoate <=> (S)-Ureidoglycolate + Urea. Allantoate + H2O <=> (S)-Ureidoglycolate + Urea (R02422, EC 3.5.3.4). Catalysed by allantoicase: allc (132843222).
- Ammonia <=> L-Glutamine. ATP + L-Glutamate + Ammonia <=> ADP + Orthophosphate + L-Glutamine (R00253, EC 6.3.1.2). Catalysed by glutamine synthetase: glula (132843939), 132844410, 132844419, 132859734, 132859781.
- 1,3,7-Trimethyluric acid <=> 3,6,8-Trimethylallantoin. 1,3,7-Trimethyluric acid + Oxygen + 2 H2O <=> 3,6,8-Trimethylallantoin + CO2 + Hydrogen peroxide (R07981, EC 1.7.3.3). Catalysed by urate oxidase: uox.
- 3'-Phosphoadenylyl sulfate <=> Adenylyl sulfate. 3'-Phosphoadenylyl sulfate + H2O <=> Adenylyl sulfate + Orthophosphate (R00508, EC 3.1.3.7). Catalysed by 3'(2'), 5'-bisphosphate nucleotidase: bpnt1 (132843188); Golgi-resident PAP phosphatase: bpnt2 (132844285).
- Sulfite <=> Sulfate. Sulfite + Oxygen + H2O <=> Sulfate + Hydrogen peroxide (R00533, EC 1.8.3.1). Catalysed by sulfite oxidase: suox (132837749).
- Hydrogen sulfide <=> S-Sulfanylglutathione. Hydrogen sulfide + Glutathione + Quinone <=> S-Sulfanylglutathione + Hydroquinone (R11929, EC 1.8.5.8). Catalysed by eukaryotic sulfide quinone oxidoreductase: sqor (132856620).
- S-Sulfanylglutathione <=> Sulfite. S-Sulfanylglutathione + Oxygen + H2O <=> Glutathione + Sulfite (R08678, EC 1.13.11.18). Catalysed by sulfur dioxygenase: ethe1 (132840418).
- Methanethiol <=> Hydrogen sulfide. Methanethiol + Oxygen + H2O <=> Hydrogen sulfide + Formaldehyde + Hydrogen peroxide (R01851, EC 1.8.3.4). Catalysed by methanethiol oxidase: selenbp1 (132845630).
- Thiosulfate <=> Sulfite. Thiosulfate + Cyanide ion <=> Sulfite + Thiocyanate (R01931, EC 2.8.1.1). Catalysed by thiosulfate/3-mercaptopyruvate sulfurtransferase: mpst (132842546), 132844041.
- Carbamoyl phosphate <=> Ammonia + CO2. 2 ATP + Ammonia + CO2 + H2O <=> 2 ADP + Orthophosphate + Carbamoyl phosphate (R00149, EC 6.3.4.16). Catalysed by carbamoyl-phosphate synthase (ammonia): cps1 (132850489).
- D-Glucose 1-phosphate <=> UDP-glucose. UTP + D-Glucose 1-phosphate <=> Diphosphate + UDP-glucose (R00289, EC 2.7.7.9). Catalysed by UTP--glucose-1-phosphate uridylyltransferase: 132839262, ugp2b (132851999).
- UDP-glucose <=> UDP-glucuronate. UDP-glucose + H2O + 2 NAD+ <=> UDP-glucuronate + 2 NADH + 2 H+ (R00286, EC 1.1.1.22). Catalysed by UDPglucose 6-dehydrogenase: ugdh (132841871).
- O-Phospho-L-serine <=> L-Serine. O-Phospho-L-serine + H2O <=> L-Serine + Orthophosphate (R00582, EC 3.1.3.3). Catalysed by phosphoserine phosphatase: psph (132841489).
- Ethanol <=> Acetaldehyde. Ethanol + NADP+ <=> Acetaldehyde + NADPH + H+ (R00746, EC 1.1.1.2). Catalysed by alcohol dehydrogenase (NADP+): akr1a1b (132844289).
- Ethanol <=> Acetaldehyde. Ethanol + NAD+ <=> Acetaldehyde + NADH + H+ (R00754, EC 1.1.1.1). Catalysed by S-(hydroxymethyl)glutathione dehydrogenase / alcohol dehydrogenase: 132847179, adh5, 132856394, 132856395.
- D-Fructose <=> D-Fructose 1-phosphate. ATP + D-Fructose <=> ADP + D-Fructose 1-phosphate (R00866, EC 2.7.1.3). Catalysed by ketohexokinase: khk (132853008).
- D-Fructose 1-phosphate <=> Glycerone phosphate. D-Fructose 1-phosphate <=> Glycerone phosphate + D-Glyceraldehyde (R02568, EC 4.1.2.13). Catalysed by fructose-bisphosphate aldolase, class I: aldoab, aldob, aldoca, aldocb.
- alpha-D-Glucose <=> beta-D-Glucose (R01602, EC 5.1.3.3). Catalysed by aldose 1-epimerase: galm (132847285).
- D-Glucono-1,5-lactone <=> D-Gluconic acid. D-Glucono-1,5-lactone + H2O <=> D-Gluconic acid (R01519, EC 3.1.1.17). Catalysed by gluconolactonase: rgn (132844934).
- beta-D-Glucose <=> beta-D-Glucose 6-phosphate. ATP + beta-D-Glucose <=> ADP + beta-D-Glucose 6-phosphate (R01600, EC 2.7.1.1, 2.7.1.2). Catalysed by hexokinase: hk1 (132847514), hkdc1 (132847516), hk2 (132854367); glucokinase: gck (132853816).
- beta-D-Glucose <=> beta-D-Glucose 6-phosphate. beta-D-Glucose + ADP <=> beta-D-Glucose 6-phosphate + AMP (R09086, EC 2.7.1.147). Catalysed by ADP-dependent glucokinase: adpgk2 (132852402), adpgk (132857225).
- alpha-D-Glucose <=> alpha-D-Glucose 6-phosphate. ATP + alpha-D-Glucose <=> ADP + alpha-D-Glucose 6-phosphate (R01786, EC 2.7.1.1, 2.7.1.2). Catalysed by hexokinase: hk1, hkdc1, hk2; glucokinase: gck.
- alpha-D-Glucose <=> alpha-D-Glucose 6-phosphate. alpha-D-Glucose + ADP <=> alpha-D-Glucose 6-phosphate + AMP (R09085, EC 2.7.1.147). Catalysed by ADP-dependent glucokinase: adpgk2, adpgk.
- D-Glucose 1-phosphate <=> alpha-D-Glucose 6-phosphate (R00959, EC 5.4.2.2). Catalysed by phosphoglucomutase: pgm1 (132844307), 132847831; phosphoglucomutase / phosphopentomutase: pgm2 (132841959).
- Butanoyl-CoA <=> Crotonoyl-CoA. Butanoyl-CoA + FAD <=> FADH2 + Crotonoyl-CoA (R01175, EC 1.3.8.1). Catalysed by butyryl-CoA dehydrogenase: acads (132863296).
- Benzoyl phosphate <=> Benzoate. Benzoyl phosphate + H2O <=> Benzoate + Orthophosphate (R01421, EC 3.6.1.7). Catalysed by acylphosphatase: acyp1 (132852109), 132860725, acyp2 (132863303).
- D-Glucuronate <=> D-Glucuronate 1-phosphate. ATP + D-Glucuronate <=> ADP + D-Glucuronate 1-phosphate (R01476, EC 2.7.1.43). Catalysed by glucuronokinase: gkup (132858179).
- Pyridoxal <=> 4-Pyridoxate. Pyridoxal + Oxygen + H2O <=> 4-Pyridoxate + Hydrogen peroxide (R01709, EC 1.2.3.1). Catalysed by aldehyde oxidase: 132838856.
- Pyridoxamine <=> Pyridoxal. Pyridoxamine + H2O + Oxygen <=> Pyridoxal + Ammonia + Hydrogen peroxide (R01710, EC 1.4.3.5). Catalysed by pyridoxamine 5'-phosphate oxidase: pnpo (132838342).
- Pyridoxine <=> Pyridoxal. Pyridoxine + Oxygen <=> Pyridoxal + Hydrogen peroxide (R01711, EC 1.4.3.5). Catalysed by pyridoxamine 5'-phosphate oxidase: pnpo.
- L-Threonine <=> Glycine. L-Threonine <=> Glycine + Acetaldehyde (R00751, EC 4.1.2.48). Catalysed by threonine aldolase: tha1 (132837646).
- (S)-Lactate <=> Pyruvate. (S)-Lactate + NAD+ <=> Pyruvate + NADH + H+ (R00703, EC 1.1.1.27). Catalysed by L-lactate dehydrogenase: ldhbb (132856748), ldha (132857485), ldhba (132858683).
- epsilon-Caprolactone <=> 6-Hydroxyhexanoic acid. epsilon-Caprolactone + H2O <=> 6-Hydroxyhexanoic acid (R03751, EC 3.1.1.17). Catalysed by gluconolactonase: rgn.
- 6-Hydroxyhexanoic acid <=> Adipate semialdehyde. 6-Hydroxyhexanoic acid + NADP+ <=> Adipate semialdehyde + NADPH + H+ (R05231, EC 1.1.1.2). Catalysed by alcohol dehydrogenase (NADP+): akr1a1b.
- 3-Hydroxy-3-(4-methylpent-3-en-1-yl)glutaryl-CoA <=> 7-Methyl-3-oxo-6-octenoyl-CoA. 3-Hydroxy-3-(4-methylpent-3-en-1-yl)glutaryl-CoA <=> 7-Methyl-3-oxo-6-octenoyl-CoA + Acetate (R08090, EC 4.1.3.4). Catalysed by hydroxymethylglutaryl-CoA lyase: hmgcl (132851939).
- 3-Hydroxy-5-methylhex-4-enoyl-CoA <=> 5-Methyl-3-oxo-4-hexenoyl-CoA. 3-Hydroxy-5-methylhex-4-enoyl-CoA + NAD+ <=> 5-Methyl-3-oxo-4-hexenoyl-CoA + NADH + H+ (R08094, EC 1.1.1.35). Catalysed by 3-hydroxyacyl-CoA dehydrogenase: hadh.
- O-Phospho-L-serine <=> 3-Phosphonooxypyruvate. O-Phospho-L-serine + 2-Oxoglutarate <=> 3-Phosphonooxypyruvate + L-Glutamate (R04173, EC 2.6.1.52). Catalysed by phosphoserine aminotransferase: psat1 (132854653).
- Protoanemonin <=> cis-Acetylacrylate. Protoanemonin + H2O <=> cis-Acetylacrylate (R05510, EC 3.1.1.45). Catalysed by carboxymethylenebutenolidase: cmbl (132840107).
- cis-4-Carboxymethylenebut-2-en-4-olide <=> 2-Maleylacetate. cis-4-Carboxymethylenebut-2-en-4-olide + H2O <=> 2-Maleylacetate (R03893, EC 3.1.1.45). Catalysed by carboxymethylenebutenolidase: cmbl.
- Chloroacetaldehyde <=> Chloroacetic acid. Chloroacetaldehyde + NAD+ + H2O <=> Chloroacetic acid + NADH + H+ (R05286, EC 1.2.1.3). Catalysed by aldehyde dehydrogenase (NAD+): 132855144, 132857677, aldh3a2a, aldh3a2b, aldh16a1.
- trans-3-Chloro-2-propene-1-ol <=> trans-3-Chloroallyl aldehyde. trans-3-Chloro-2-propene-1-ol + NAD+ <=> trans-3-Chloroallyl aldehyde + NADH + H+ (R05233, EC 1.1.1.1). Catalysed by S-(hydroxymethyl)glutathione dehydrogenase / alcohol dehydrogenase: 132847179, adh5, 132856394, 132856395.
- trans-3-Chloroallyl aldehyde <=> trans-3-Chloroacrylic acid. trans-3-Chloroallyl aldehyde + H2O <=> trans-3-Chloroacrylic acid + 2 H+ (R05237, EC 1.2.1.3). Catalysed by aldehyde dehydrogenase (NAD+): 132855144, 132857677, aldh3a2a, aldh3a2b, aldh16a1.
- cis-3-Chloro-2-propene-1-ol <=> cis-3-Chloroallyl aldehyde. cis-3-Chloro-2-propene-1-ol + NAD+ <=> cis-3-Chloroallyl aldehyde + NADH + H+ (R05234, EC 1.1.1.1). Catalysed by S-(hydroxymethyl)glutathione dehydrogenase / alcohol dehydrogenase: 132847179, adh5, 132856394, 132856395.
- cis-3-Chloroallyl aldehyde <=> cis-3-Chloroacrylic acid. cis-3-Chloroallyl aldehyde + H2O <=> cis-3-Chloroacrylic acid + 2 H+ (R05238, EC 1.2.1.3). Catalysed by aldehyde dehydrogenase (NAD+): 132855144, 132857677, aldh3a2a, aldh3a2b, aldh16a1.
- Phenylacetaldehyde <=> Phenylacetic acid. Phenylacetaldehyde + NAD+ + H2O <=> Phenylacetic acid + NADH + H+ (R02536, EC 1.2.1.5). Catalysed by aldehyde dehydrogenase (NAD(P)+): aldh3b1.
- Phenylacetaldehyde <=> Phenylacetic acid. Phenylacetaldehyde + NADP+ + H2O <=> Phenylacetic acid + NADPH + H+ (R02537, EC 1.2.1.5). Catalysed by aldehyde dehydrogenase (NAD(P)+): aldh3b1.
- cis-2-Chloro-4-carboxymethylenebut-2-en-1,4-olide <=> 2-Chloromaleylacetate. cis-2-Chloro-4-carboxymethylenebut-2-en-1,4-olide + H2O <=> 2-Chloromaleylacetate (R05511, EC 3.1.1.45). Catalysed by carboxymethylenebutenolidase: cmbl.
- trans-4-Carboxymethylenebut-2-en-4-olide <=> 2-Maleylacetate. trans-4-Carboxymethylenebut-2-en-4-olide + H2O <=> 2-Maleylacetate (R06838, EC 3.1.1.45). Catalysed by carboxymethylenebutenolidase: cmbl.
- 2,5-Dichloro-carboxymethylenebut-2-en-4-olide <=> 2,5-Dichloro-4-oxohex-2-enedioate. 2,5-Dichloro-carboxymethylenebut-2-en-4-olide + H2O <=> 2,5-Dichloro-4-oxohex-2-enedioate (R06835, EC 3.1.1.45). Catalysed by carboxymethylenebutenolidase: cmbl.
- 1-Hydroxymethylnaphthalene <=> 1-Naphthaldehyde. 1-Hydroxymethylnaphthalene + NAD+ <=> 1-Naphthaldehyde + NADH + H+ (R06917, EC 1.1.1.1). Catalysed by S-(hydroxymethyl)glutathione dehydrogenase / alcohol dehydrogenase: 132847179, adh5, 132856394, 132856395.
- (2-Naphthyl)methanol <=> 2-Naphthaldehyde. (2-Naphthyl)methanol + NAD+ <=> 2-Naphthaldehyde + NADH + H+ (R06927, EC 1.1.1.1). Catalysed by S-(hydroxymethyl)glutathione dehydrogenase / alcohol dehydrogenase: 132847179, adh5, 132856394, 132856395.
- 2,4-Diamino-6-nitrotoluene <=> 4-Acetamido-2-amino-6-nitrotoluene. 2,4-Diamino-6-nitrotoluene + Acetyl-CoA <=> 4-Acetamido-2-amino-6-nitrotoluene + CoA (R08036, EC 2.3.1.5). Catalysed by arylamine N-acetyltransferase: 132838727, 132838733, 132838994.
- Citronellyl-CoA <=> Geranoyl-CoA. Citronellyl-CoA + Acceptor <=> Geranoyl-CoA + Reduced acceptor (R08089, EC 1.3.99.-). Catalysed by citronellyl-CoA dehydrogenase: zgc:85777 (132863838).
- 5-Fluoromuconolactone <=> 2-Maleylacetate. 5-Fluoromuconolactone + H2O <=> 2-Maleylacetate + Hydrofluoric acid (R08120, EC 3.1.1.45). Catalysed by carboxymethylenebutenolidase: cmbl.
- 4-Fluoromuconolactone <=> 2-Maleylacetate. 4-Fluoromuconolactone + H2O <=> 2-Maleylacetate + Hydrofluoric acid (R08121, EC 3.1.1.45). Catalysed by carboxymethylenebutenolidase: cmbl.
- L-Fucose <=> L-Fucono-1,5-lactone. L-Fucose + NAD+ <=> L-Fucono-1,5-lactone + NADH + H+ (R08926, EC 1.1.1.122). Catalysed by D-threo-aldose 1-dehydrogenase: hsd17b14 (132860641).
- L-Fuconate <=> 2-Dehydro-3-deoxy-L-fuconate. L-Fuconate <=> 2-Dehydro-3-deoxy-L-fuconate + H2O (R03688, EC 4.2.1.68). Catalysed by L-fuconate dehydratase: enosf1 (132848456).
- 2,3,5-Trichlorodienelactone <=> 2,3,5-Trichloromaleylacetate. 2,3,5-Trichlorodienelactone + H2O <=> 2,3,5-Trichloromaleylacetate (R09136, EC 3.1.1.45). Catalysed by carboxymethylenebutenolidase: cmbl.
- 3-Chloro-2-methyldienelactone <=> 3-Chloro-2-methylmaleylacetate. 3-Chloro-2-methyldienelactone + H2O <=> 3-Chloro-2-methylmaleylacetate (R09220, EC 3.1.1.45). Catalysed by carboxymethylenebutenolidase: cmbl.
- 2-Chloro-5-methyl-cis-dienelactone <=> 2-Chloro-5-methylmaleylacetate. 2-Chloro-5-methyl-cis-dienelactone + H2O <=> 2-Chloro-5-methylmaleylacetate (R09222, EC 3.1.1.45). Catalysed by carboxymethylenebutenolidase: cmbl.

Other genes on the map:
- amacr (132859719): alpha-methylacyl-CoA racemase isoform X1 [K01796; EC 5.1.99.4]
- fuom (132847415): fucose mutarotase isoform X1 [K02431; EC 5.1.3.29]
- pdhx (132857024): dihydrolipoamide dehydrogenase-binding protein of pyruvate dehydrogenase complex [K13997]

The pathway described above: Microbial metabolism in diverse environments - Tachysurus vachellii
KEGG pathway tvc01120

Modules complete in this genome:
- Pentose phosphate pathway (Pentose phosphate cycle) (M00004)
- Pentose phosphate pathway, oxidative phase, glucose-6P => ribulose-5P (M00006)
- Pentose phosphate pathway, non-oxidative phase, fructose-6P => ribose-5P (M00007)
